Pathway: D-Amino acid metabolism - Magnetospirillum sp. ME-1
KEGG pathway magn00470
Organism: Magnetospirillum sp. ME-1 (Prokaryotes > Bacteria > Alphaproteobacteria > Magnetospirillum)
Derived from the reference map by orthology, which does not show that the pathway is active here.
Class: Metabolism > Metabolism of other amino acids

## Reactions
  L-Alanine <=> D-Alanine (R00401, EC 5.1.1.1). Catalysed by alanine racemase: WV31_19480.
  D-Alanine => D-Alanyl-D-alanine. ATP + 2 D-Alanine <=> ADP + Orthophosphate + D-Alanyl-D-alanine (R01150, EC 6.3.2.4). Catalysed by D-alanine-D-alanine ligase: WV31_15580.
  D-Glutamine => D-Glutamate. D-Glutamine + H2O <=> D-Glutamate + Ammonia (R01579, EC 3.5.1.2). Catalysed by phosphoribosylformylglycinamidine synthase subunit PurQ / glutaminase: WV31_19345.
  D-Glutamate => UDP-N-acetylmuramoyl-L-alanyl-D-glutamate. ATP + UDP-N-acetylmuramoyl-L-alanine + D-Glutamate <=> ADP + Orthophosphate + UDP-N-acetylmuramoyl-L-alanyl-D-glutamate (R02783, EC 6.3.2.9). Catalysed by UDP-N-acetylmuramoylalanine--D-glutamate ligase: WV31_15605.
  L-Glutamate <=> D-Glutamate (R00260, EC 5.1.1.3). Catalysed by glutamate racemase: WV31_01030, WV31_16500.
  D-Phenylalanine => Phenylpyruvate. D-Phenylalanine + H2O + Quinone <=> Phenylpyruvate + Ammonia + Hydroquinone (R01374, EC 1.4.5.1). Catalysed by D-amino-acid dehydrogenase: WV31_09310.
  LL-2,6-Diaminoheptanedioate <=> meso-2,6-Diaminoheptanedioate (R02735, EC 5.1.1.7). Catalysed by diaminopimelate epimerase: WV31_13860.
  meso-2,6-Diaminoheptanedioate => L-Lysine. meso-2,6-Diaminoheptanedioate <=> L-Lysine + CO2 (R00451, EC 4.1.1.20). Catalysed by diaminopimelate decarboxylase: WV31_12275.
